1261062.4 (emmamglass/bacterialvaginosis_interactions): Selenocompound metabolism
Organism: Gardnerella pickettii JCP8017A
4 reactions and 10 genes.
The model file names no subsystems; reactions are grouped by the subsystem or pathway that their identifiers have in BiGG, VMH, KEGG or MetaCyc, so a group may be only a fragment of its pathway.
Gene identifiers with a prefix, such as azt:TSH58p_03810, appear to be sequence matches in KEGG and can belong to other species.

- Selenate + ATP ⇌ PPi + Adenylylselenate in the cytosol. ATP:selenate adenylyltransferase (EC 2.7.7.4), encoded by azt:TSH58p_03810 or gak:X907_0578 or rpe:RPE_1761 or abq:ABAZ39_06030.
- Selenohomocysteine + 5-Methyltetrahydropteroyltri-L-glutamate ⇌ Selenomethionine + Tetrahydropteroyltri-L-glutamate in the cytosol. 5-methyltetrahydropteroyltri-L-glutamate:L-selenohomocysteine Se-methyltransferase (EC 2.1.1.13, 2.1.1.14), encoded by gvh:HMPREF9231_0819 or daa:AKL17_2636.
- Selenite + 3 NADPH + 4 H+ ⇌ Selenide + 3 H2O + 3 NADP in the cytosol. Hydrogen selenide:NADP+ oxidoreductase (EC 1.8.1.-, 1.8.1.9), encoded by gvg:HMPREF0421_20118 or tsm:ASU32_13775 or cmr:Cycma_1744 or psyh:D0S48_18060.
- Methylselenic acid + 2 NADPH + 3 H+ ⇌ Methaneselenol + 2 H2O + 2 NADP in the cytosol. methaneselenol:NADP+ oxidoreductase (EC 1.8.1.9), encoded by gvg:HMPREF0421_20118 or tsm:ASU32_13775 or cmr:Cycma_1744 or psyh:D0S48_18060.

Genes: azt:TSH58p_03810, gak:X907_0578, rpe:RPE_1761, abq:ABAZ39_06030, gvh:HMPREF9231_0819, daa:AKL17_2636, gvg:HMPREF0421_20118, tsm:ASU32_13775, cmr:Cycma_1744, psyh:D0S48_18060